Transport in Klebsiella pneumoniae UHKPC57
Subsystem of AGORA2 Klebsiella pneumoniae UHKPC57, a genome-scale metabolic model of Klebsiella pneumoniae UHKPC57, version 2.01. It holds 8 reactions.
Reactions are grouped by the subsystem they have in other AGORA2 strains.

- 5-Aminosalicylic Acid (Mesalamine) [periplasm] + ATP [cytoplasm] + H2O [cytoplasm] → 5-Aminosalicylic Acid (Mesalamine) [cytoplasm] + ADP [cytoplasm] + H+ [cytoplasm] + phosphate [cytoplasm]. 5-aminosalicylic acid ABC transporter, periplasmatic, no gene assigned.
- N-Acetyl-5-Aminosalicylic Acid [cytoplasm] + ATP [cytoplasm] + H2O [cytoplasm] → N-Acetyl-5-Aminosalicylic Acid [periplasm] + ADP [cytoplasm] + H+ [cytoplasm] + phosphate [cytoplasm]. N-Acetyl-5-Aminosalicylic Acid ABC transporter, periplasmatic, no gene assigned.
- N-Acetylisoniazid [cytoplasm] + ATP [cytoplasm] + H2O [cytoplasm] → N-Acetylisoniazid [periplasm] + ADP [cytoplasm] + H+ [cytoplasm] + phosphate [cytoplasm]. N-Acetylisoniazid ABC transporter, periplasmatic, no gene assigned.
- benzoate [periplasm] ⇌ benzoate [cytoplasm]. Benzoate Transport (Diffusion), periplasmatic, no gene assigned.
- ATP [cytoplasm] + H2O [cytoplasm] + Isoniazid [periplasm] → ADP [cytoplasm] + H+ [cytoplasm] + Isoniazid [cytoplasm] + phosphate [cytoplasm]. Isoniazid ABC transporter, periplasmatic, no gene assigned.
- mucolactone [extracellular] ⇌ mucolactone [periplasm]. Mucolactone diffusion extracellular to periplasm, no gene assigned.
- H+ [periplasm] + mucolactone [periplasm] ⇌ H+ [cytoplasm] + mucolactone [cytoplasm]. Mucolactone transport in via proton symport reversible periplasmatic, no gene assigned.
- H+ [periplasm] + Trimethylamine N-oxide [periplasm] ⇌ H+ [cytoplasm] + Trimethylamine N-oxide [cytoplasm]. Trimethylamine N-oxide transport via proton symport, reversible, periplasmatic, no gene assigned.